Starch and sucrose metabolism - Geobacillus sp. 12AMOR1
KEGG pathway gea00500
Organism: Geobacillus sp. 12AMOR1 (Prokaryotes > Bacteria > Bacilli > Geobacillus)
Derived from the reference map by orthology, which does not show that the pathway is active here.
Class: Metabolism > Carbohydrate metabolism

[Glycogen biosynthesis, glucose-1P => glycogen/starch (module M00854, complete in this genome)]
Step 1: D-Glucose 1-phosphate => UDP-glucose. UTP + D-Glucose 1-phosphate <=> Diphosphate + UDP-glucose (R00289, EC 2.7.7.9). Catalysed by UTP--glucose-1-phosphate uridylyltransferase: gtaB_1 (GARCT_00816), gtaB_2 (GARCT_03215), gtaB_3 (GARCT_03286).
Step 2: UDP-glucose => Amylose. Reaction R00292. No gene is listed for this step.
Step 3: From the substrate of step 1: D-Glucose 1-phosphate => ADP-glucose. ATP + D-Glucose 1-phosphate <=> Diphosphate + ADP-glucose (R00948, EC 2.7.7.27). Catalysed by glucose-1-phosphate adenylyltransferase: glgD (GARCT_02911), glgC (GARCT_02912).
Step 4: ADP-glucose => Amylose. ADP-glucose + Amylose <=> ADP + Amylose (R02421, EC 2.4.1.21). Catalysed by starch synthase: glgA (GARCT_02910).
Step 5: Amylose <=> Starch (R02110, EC 2.4.1.18). Catalysed by 1,4-alpha-glucan branching enzyme: glgB (GARCT_02913).

[Glycogen degradation, glycogen => glucose-6P (module M00855, partly present)]
Step 1: Starch => D-Glucose 1-phosphate. Starch + Orthophosphate <=> Amylose + D-Glucose 1-phosphate (R02111, EC 2.4.1.1). Catalysed by glycogen phosphorylase: glgP (GARCT_02909).
Step 2: D-Glucose 1-phosphate <=> D-Glucose 6-phosphate (R08639, EC 5.4.2.2). Catalysed by phosphoglucomutase: pgcA (GARCT_00571); phosphomannomutase / phosphoglucomutase: algC (GARCT_00410).

[Further reactions]
D-Glucose => D-Glucose 6-phosphate. ATP + D-Glucose <=> ADP + D-Glucose 6-phosphate (R00299, EC 2.7.1.2). Catalysed by glucokinase: glcK (GARCT_02423).
D-Glucose 6-phosphate <=> D-Fructose 6-phosphate (R00771, EC 5.3.1.9). Catalysed by glucose-6-phosphate isomerase: pgiB_1 (GARCT_00690), pgi (GARCT_02956).
alpha,alpha'-Trehalose 6-phosphate => D-Glucose + D-Glucose 6-phosphate. H2O + alpha,alpha'-Trehalose 6-phosphate <=> D-Glucose + D-Glucose 6-phosphate (R00837, EC 3.2.1.93). Catalysed by trehalose-6-phosphate hydrolase: treA (GARCT_01758).
alpha,alpha-Trehalose => alpha,alpha'-Trehalose 6-phosphate. alpha,alpha-Trehalose + Protein N(pi)-phospho-L-histidine <=> alpha,alpha'-Trehalose 6-phosphate + Protein histidine (R02780, EC 2.7.1.201). Catalysed by sugar PTS system EIIA component: crr (GARCT_03423); trehalose PTS system EIIBC or EIIBCA component: treB (GARCT_01759).
6-Phospho-beta-D-glucosyl-(1,4)-D-glucose => D-Glucose 6-phosphate + D-Glucose. 6-Phospho-beta-D-glucosyl-(1,4)-D-glucose + H2O <=> D-Glucose + D-Glucose 6-phosphate (R00839, EC 3.2.1.86). Catalysed by 6-phospho-beta-glucosidase: bglH (GARCT_02324).
Starch <=> Dextrin + Maltose (R02112, EC 3.2.1.133). Catalysed by cyclomaltodextrinase / maltogenic alpha-amylase / neopullulanase: nplT (GARCT_00679).
Maltose => D-Glucose. Maltose + H2O <=> 2 D-Glucose (R00028, EC 3.2.1.20). Catalysed by alpha-glucosidase: malL (GARCT_00588).
Maltose => Maltose 6'-phosphate. Protein N(pi)-phospho-L-histidine + Maltose <=> Protein histidine + Maltose 6'-phosphate (R04111, EC 2.7.1.208). Catalysed by sugar PTS system EIIA component: crr; maltose PTS system EIICB or EIICBA component: ptsG_3 (GARCT_02747).
Maltose 6'-phosphate => Maltose. Maltose 6'-phosphate + H2O <=> Maltose + Orthophosphate (R10486, EC 3.1.3.90). Catalysed by maltose 6'-phosphate phosphatase: mapP (GARCT_02748).
Cyclomaltodextrin => Maltodextrin. Cyclomaltodextrin + H2O <=> Maltodextrin (R03122, EC 3.2.1.54). Catalysed by cyclomaltodextrinase / maltogenic alpha-amylase / neopullulanase: nplT.
Maltodextrin => Maltose. Maltodextrin + H2O <=> Maltose (R11262, EC 3.2.1.133). Catalysed by cyclomaltodextrinase / maltogenic alpha-amylase / neopullulanase: nplT.
Sucrose => D-Glucose + D-Fructose. Sucrose + H2O <=> D-Fructose + D-Glucose (R00801, EC 3.2.1.20, 3.2.1.26). Catalysed by alpha-glucosidase: malL; beta-fructofuranosidase: scrB (GARCT_03420).
D-Fructose => D-Fructose 6-phosphate. ATP + D-Fructose <=> ADP + D-Fructose 6-phosphate (R00760, EC 2.7.1.4). Catalysed by fructokinase: gmuE (GARCT_03243).
Sucrose => Sucrose 6-phosphate. Sucrose + Protein N(pi)-phospho-L-histidine <=> Sucrose 6-phosphate + Protein histidine (R00811, EC 2.7.1.211). Catalysed by sucrose PTS system EIIBCA or EIIBC component: sacX (GARCT_03421).
Sucrose 6-phosphate => D-Fructose + D-Glucose 6-phosphate. Sucrose 6-phosphate + H2O <=> D-Fructose + D-Glucose 6-phosphate (R03921, EC 3.2.1.26). Catalysed by beta-fructofuranosidase: scrB.

[Other genes on the map]
GARCT_03205: Glycogen synthase

[Modules complete in this genome]
Glycogen biosynthesis, glucose-1P => glycogen/starch (M00854)
